One subsystem of Gut microbiome atlas model msp_1356, a genome-scale metabolic model of Anaeromassilibacillus sp. An250 (metagenomic species pangenome msp_1356): 6 reactions.
The model file names no subsystems; reactions are grouped by the subsystem or pathway that their identifiers have in BiGG, VMH, KEGG or MetaCyc, so a group may be only a fragment of its pathway.

1. Sphinganine:NADP+ 3-oxidoreductase, EC 1.1.1.102
   NADPH + H+ + 3-Dehydrosphinganine → NADP + Sphinganine  (cytosol)

2. beta-D-Galactosyl-1,4-beta-D-glucosylceramide galactohydrolase, EC 3.2.1.23
   H2O + LacCer → beta D-Galactose + Glucocerebroside  (cytosol)

3. D-Glucosyl-N-acylsphingosine glucohydrolase, EC 3.2.1.45
   H2O + Glucocerebroside → D-Glucose + Ceramide  (cytosol)

4. Acylneuraminyl hydrolase, EC 3.2.1.18
   H2O + GM4 → Neu5Ac + Cerebroside  (cytosol)

5. beta-D-Galactosyl-1,4-beta-D-glucosylceramide galactohydrolase, EC 3.2.1.23
   H2O + LacCer → Galactose + Glucocerebroside  (cytosol)

6. Digalactosylceramide galactohydrolase, EC 3.2.1.22
   H2O + Digalactosylceramide → Galactose + Cerebroside  (cytosol)

Subsystem: Sphingolipid metabolism